# Naphthalene degradation - Corynebacterium urealyticum DSM 7109
KEGG pathway cur00626
Organism: Corynebacterium urealyticum DSM 7109 (Prokaryotes > Bacteria > Actinomycetota > Corynebacterium)
Genes are placed on KEGG's reference pathway by orthology. The organism may not use every step.
Class: Metabolism > Xenobiotics biodegradation and metabolism

Reactions:
1-Hydroxymethylnaphthalene => 1-Naphthaldehyde. 1-Hydroxymethylnaphthalene + NAD+ <=> 1-Naphthaldehyde + NADH + H+ (R06917, EC 1.1.1.1). Catalysed by alcohol dehydrogenase, propanol-preferring: adhA (cu1829).
(2-Naphthyl)methanol => 2-Naphthaldehyde. (2-Naphthyl)methanol + NAD+ <=> 2-Naphthaldehyde + NADH + H+ (R06927, EC 1.1.1.1). Catalysed by alcohol dehydrogenase, propanol-preferring: adhA.
